Biosynthesis of secondary metabolites - Arthrobacter sp. EM1
KEGG pathway arte01110
Organism: Arthrobacter sp. EM1 (Prokaryotes > Bacteria > Actinomycetota > Arthrobacter)
Derived from the reference map by orthology, which does not show that the pathway is active here.
Only part of this genome's gene assignments is listed here.
Class: Pathway map

## Valine/isoleucine biosynthesis, pyruvate => valine / 2-oxobutanoate => isoleucine (module M00019, complete in this genome)
1) Pyruvate <=> (S)-2-Acetolactate. (S)-2-Acetolactate + CO2 <=> 2 Pyruvate (R00226, EC 2.2.1.6). Catalysed by acetolactate synthase I/II/III large subunit: QI450_10260; acetolactate synthase I/III small subunit: ilvN (QI450_10255).
2) (S)-2-Acetolactate <=> 3-Hydroxy-3-methyl-2-oxobutanoic acid (R05071, EC 1.1.1.86). Catalysed by ketol-acid reductoisomerase: ilvC (QI450_10250).
3) 3-Hydroxy-3-methyl-2-oxobutanoic acid <=> (R)-2,3-Dihydroxy-3-methylbutanoate. (R)-2,3-Dihydroxy-3-methylbutanoate + NADP+ <=> 3-Hydroxy-3-methyl-2-oxobutanoic acid + NADPH + H+ (R04440, EC 1.1.1.86). Catalysed by ketol-acid reductoisomerase: ilvC.
* Alternative to steps 2-3: (S)-2-Acetolactate => (R)-2,3-Dihydroxy-3-methylbutanoate. (R)-2,3-Dihydroxy-3-methylbutanoate + NADP+ <=> (S)-2-Acetolactate + NADPH + H+ (R04439, EC 1.1.1.86). Catalysed by ketol-acid reductoisomerase: ilvC.
4) (R)-2,3-Dihydroxy-3-methylbutanoate <=> 3-Methyl-2-oxobutanoic acid. (R)-2,3-Dihydroxy-3-methylbutanoate <=> 3-Methyl-2-oxobutanoic acid + H2O (R04441, EC 4.2.1.9). Catalysed by dihydroxy-acid dehydratase: ilvD (QI450_10265).
5) 3-Methyl-2-oxobutanoic acid <=> L-Valine. Reaction R01214.
6) New starting compound: 2-Oxobutanoate <=> (S)-2-Aceto-2-hydroxybutanoate. Pyruvate + 2-Oxobutanoate <=> (S)-2-Aceto-2-hydroxybutanoate + CO2 (R08648, EC 2.2.1.6). Catalysed by acetolactate synthase I/II/III large subunit: QI450_10260; acetolactate synthase I/III small subunit: ilvN.
7) (S)-2-Aceto-2-hydroxybutanoate <=> (R)-3-Hydroxy-3-methyl-2-oxopentanoate (R05069, EC 1.1.1.86). Catalysed by ketol-acid reductoisomerase: ilvC.
8) (R)-3-Hydroxy-3-methyl-2-oxopentanoate <=> (R)-2,3-Dihydroxy-3-methylpentanoate. (R)-2,3-Dihydroxy-3-methylpentanoate + NADP+ <=> (R)-3-Hydroxy-3-methyl-2-oxopentanoate + NADPH + H+ (R05068, EC 1.1.1.86). Catalysed by ketol-acid reductoisomerase: ilvC.
9) (R)-2,3-Dihydroxy-3-methylpentanoate <=> (S)-3-Methyl-2-oxopentanoic acid. (R)-2,3-Dihydroxy-3-methylpentanoate <=> (S)-3-Methyl-2-oxopentanoic acid + H2O (R05070, EC 4.2.1.9). Catalysed by dihydroxy-acid dehydratase: ilvD.
10) (S)-3-Methyl-2-oxopentanoic acid <=> L-Isoleucine. Reaction R02199.

## Histidine biosynthesis, PRPP => histidine (module M00026, complete in this genome)
1) 5-Phospho-alpha-D-ribose 1-diphosphate <=> 1-(5-Phospho-D-ribosyl)-ATP. 1-(5-Phospho-D-ribosyl)-ATP + Diphosphate <=> ATP + 5-Phospho-alpha-D-ribose 1-diphosphate (R01071, EC 2.4.2.17). Catalysed by ATP phosphoribosyltransferase: hisG (QI450_05515).
2) 1-(5-Phospho-D-ribosyl)-ATP <=> Phosphoribosyl-AMP. Reaction R04035.
3) Phosphoribosyl-AMP <=> 5-(5-Phospho-D-ribosylaminoformimino)-1-(5-phosphoribosyl)-imidazole-4-carboxamide. Phosphoribosyl-AMP + H2O <=> 5-(5-Phospho-D-ribosylaminoformimino)-1-(5-phosphoribosyl)-imidazole-4-carboxamide (R04037, EC 3.5.4.19). Catalysed by phosphoribosyl-AMP cyclohydrolase: hisI (QI450_05530).
4) 5-(5-Phospho-D-ribosylaminoformimino)-1-(5-phosphoribosyl)-imidazole-4-carboxamide <=> N-(5'-Phospho-D-1'-ribulosylformimino)-5-amino-1-(5''-phospho-D-ribosyl)-4-imidazolecarboxamide. Reaction R04640.
5) N-(5'-Phospho-D-1'-ribulosylformimino)-5-amino-1-(5''-phospho-D-ribosyl)-4-imidazolecarboxamide <=> D-erythro-1-(Imidazol-4-yl)glycerol 3-phosphate. N-(5'-Phospho-D-1'-ribulosylformimino)-5-amino-1-(5''-phospho-D-ribosyl)-4-imidazolecarboxamide + L-Glutamine <=> D-erythro-1-(Imidazol-4-yl)glycerol 3-phosphate + 1-(5'-Phosphoribosyl)-5-amino-4-imidazolecarboxamide + L-Glutamate (R04558, EC 4.3.2.10). Catalysed by imidazole glycerol-phosphate synthase subunit HisF: hisF (QI450_05520); imidazole glycerol-phosphate synthase subunit HisH: hisH (QI450_04425).
6) D-erythro-1-(Imidazol-4-yl)glycerol 3-phosphate <=> 3-(Imidazol-4-yl)-2-oxopropyl phosphate. Reaction R03457.
7) 3-(Imidazol-4-yl)-2-oxopropyl phosphate <=> L-Histidinol phosphate. Reaction R03243.
8) L-Histidinol phosphate <=> L-Histidinol. L-Histidinol phosphate + H2O <=> L-Histidinol + Orthophosphate (R03013, EC 3.1.3.15). Catalysed by histidinol-phosphatase: hisN (QI450_10900).
9) L-Histidinol <=> L-Histidinal. L-Histidinol + NAD+ <=> L-Histidinal + NADH + H+ (R03012, EC 1.1.1.23). Catalysed by histidinol dehydrogenase: hisD (QI450_05050).
10) L-Histidinal <=> L-Histidine. L-Histidinal + H2O + NAD+ <=> L-Histidine + NADH + H+ (R01163, EC 1.1.1.23). Catalysed by histidinol dehydrogenase: hisD.

## Shikimate pathway, phosphoenolpyruvate + erythrose-4P => chorismate (module M00022, complete in this genome)
1) Phosphoenolpyruvate + D-Erythrose 4-phosphate <=> 2-Dehydro-3-deoxy-D-arabino-heptonate 7-phosphate. Reaction R01826.
2) 2-Dehydro-3-deoxy-D-arabino-heptonate 7-phosphate <=> 3-Dehydroquinate. 2-Dehydro-3-deoxy-D-arabino-heptonate 7-phosphate <=> 3-Dehydroquinate + Orthophosphate (R03083, EC 4.2.3.4). Catalysed by 3-dehydroquinate synthase: aroB (QI450_08750).
3) 3-Dehydroquinate <=> 3-Dehydroshikimate. 3-Dehydroquinate <=> 3-Dehydroshikimate + H2O (R03084, EC 4.2.1.10). Catalysed by 3-dehydroquinate dehydratase II: aroQ (QI450_13870).
4) 3-Dehydroshikimate <=> Shikimate. Reaction R02413.
5) Shikimate <=> Shikimate 3-phosphate. Reaction R02412.
6) Shikimate 3-phosphate <=> 5-O-(1-Carboxyvinyl)-3-phosphoshikimate. Phosphoenolpyruvate + Shikimate 3-phosphate <=> Orthophosphate + 5-O-(1-Carboxyvinyl)-3-phosphoshikimate (R03460, EC 2.5.1.19). Catalysed by 3-phosphoshikimate 1-carboxyvinyltransferase: aroA (QI450_10890).
7) 5-O-(1-Carboxyvinyl)-3-phosphoshikimate <=> Chorismate. 5-O-(1-Carboxyvinyl)-3-phosphoshikimate <=> Chorismate + Orthophosphate (R01714, EC 4.2.3.5). Catalysed by chorismate synthase: aroC (QI450_08760).

## Leucine biosynthesis, 2-oxoisovalerate => 2-oxoisocaproate (module M00432, complete in this genome)
1) 3-Methyl-2-oxobutanoic acid + Acetyl-CoA <=> alpha-Isopropylmalate. alpha-Isopropylmalate + CoA <=> Acetyl-CoA + 3-Methyl-2-oxobutanoic acid + H2O (R01213, EC 2.3.3.13). Catalysed by 2-isopropylmalate synthase: leuA (QI450_08525).
2) alpha-Isopropylmalate <=> (2R,3S)-3-Isopropylmalate. alpha-Isopropylmalate <=> 2-Isopropylmaleate + H2O (R03968, EC 4.2.1.33). Catalysed by 3-isopropylmalate/(R)-2-methylmalate dehydratase large subunit: leuC (QI450_10155); 3-isopropylmalate/(R)-2-methylmalate dehydratase small subunit: leuD (QI450_10150). Then: (2R,3S)-3-Isopropylmalate <=> 2-Isopropylmaleate + H2O (R04001, EC 4.2.1.33). Catalysed by 3-isopropylmalate/(R)-2-methylmalate dehydratase large subunit: leuC; 3-isopropylmalate/(R)-2-methylmalate dehydratase small subunit: leuD.
3) (2R,3S)-3-Isopropylmalate => 4-Methyl-2-oxopentanoate. Reaction R04426 then R01652.

## Lysine biosynthesis, DAP aminotransferase pathway, aspartate => lysine (module M00527, partly present)
1) L-Aspartate <=> 4-Phospho-L-aspartate. Reaction R00480.
2) 4-Phospho-L-aspartate <=> L-Aspartate 4-semialdehyde. L-Aspartate 4-semialdehyde + Orthophosphate + NADP+ <=> 4-Phospho-L-aspartate + NADPH + H+ (R02291, EC 1.2.1.11). Catalysed by aspartate-semialdehyde dehydrogenase: asd (QI450_12740).
3) L-Aspartate 4-semialdehyde <=> (2S,4S)-4-Hydroxy-2,3,4,5-tetrahydrodipicolinate. Reaction R10147.
4) (2S,4S)-4-Hydroxy-2,3,4,5-tetrahydrodipicolinate <=> 2,3,4,5-Tetrahydrodipicolinate. 2,3,4,5-Tetrahydrodipicolinate + NAD+ + H2O <=> (2S,4S)-4-Hydroxy-2,3,4,5-tetrahydrodipicolinate + NADH + H+ (R04198, EC 1.17.1.8). Catalysed by 4-hydroxy-tetrahydrodipicolinate reductase: dapB (QI450_04305). Alternatively: 2,3,4,5-Tetrahydrodipicolinate + NADP+ + H2O <=> (2S,4S)-4-Hydroxy-2,3,4,5-tetrahydrodipicolinate + NADPH + H+ (R04199, EC 1.17.1.8). Catalysed by 4-hydroxy-tetrahydrodipicolinate reductase: dapB.
5) 2,3,4,5-Tetrahydrodipicolinate <=> LL-2,6-Diaminoheptanedioate. Reaction R07613.
6) LL-2,6-Diaminoheptanedioate <=> meso-2,6-Diaminoheptanedioate (R02735, EC 5.1.1.7). Catalysed by diaminopimelate epimerase: dapF (QI450_04385).
7) meso-2,6-Diaminoheptanedioate <=> L-Lysine. meso-2,6-Diaminoheptanedioate <=> L-Lysine + CO2 (R00451, EC 4.1.1.20). Catalysed by diaminopimelate decarboxylase: lysA (QI450_10720).

## Siroheme biosynthesis, glutamyl-tRNA => siroheme (module M00846, partly present)
1) L-Glutamyl-tRNA(Glu) <=> (S)-4-Amino-5-oxopentanoate. Reaction R04109.
2) (S)-4-Amino-5-oxopentanoate <=> 5-Aminolevulinate. Reaction R02272.
3) 5-Aminolevulinate <=> Porphobilinogen. 2 5-Aminolevulinate <=> Porphobilinogen + 2 H2O (R00036, EC 4.2.1.24). Catalysed by porphobilinogen synthase: hemB (QI450_11530).
4) Porphobilinogen <=> Hydroxymethylbilane. 4 Porphobilinogen + H2O <=> Hydroxymethylbilane + 4 Ammonia (R00084, EC 2.5.1.61). Catalysed by hydroxymethylbilane synthase: hemC (QI450_11540).
5) Hydroxymethylbilane <=> Uroporphyrinogen III. Reaction R03165.
6) Uroporphyrinogen III <=> Precorrin 2. 2 S-Adenosyl-L-methionine + Uroporphyrinogen III <=> 2 S-Adenosyl-L-homocysteine + Precorrin 2 (R03194, EC 2.1.1.107). Catalysed by uroporphyrin-III C-methyltransferase / precorrin-2 dehydrogenase / sirohydrochlorin ferrochelatase: cobA (QI450_13205).
7) Precorrin 2 <=> Sirohydrochlorin. Precorrin 2 + NAD+ <=> Sirohydrochlorin + NADH + H+ (R03947, EC 1.3.1.76). Catalysed by uroporphyrin-III C-methyltransferase / precorrin-2 dehydrogenase / sirohydrochlorin ferrochelatase: cobA.
8) Sirohydrochlorin <=> Siroheme. Siroheme + 2 H+ <=> Fe2+ + Sirohydrochlorin (R02864, EC 4.99.1.4). Catalysed by uroporphyrin-III C-methyltransferase / precorrin-2 dehydrogenase / sirohydrochlorin ferrochelatase: cobA.

## Trehalose biosynthesis, D-glucose-1P => trehalose (module M00565, partly present)
1) D-Glucose 1-phosphate <=> ADP-glucose. ATP + D-Glucose 1-phosphate <=> Diphosphate + ADP-glucose (R00948, EC 2.7.7.27). Catalysed by glucose-1-phosphate adenylyltransferase: glgC (QI450_08145).
2) ADP-glucose <=> Amylose. Reaction R02421.
3) Amylose <=> Starch. Reaction R02110.
4) Starch <=> Maltodextrin. Starch + n H2O <=> (n+1) Maltodextrin (R11261, EC 3.2.1.68). Catalysed by isoamylase: glgX (QI450_01270), glgX (QI450_12240).
5) Maltodextrin <=> 1-alpha-D-[(1->4)-alpha-D-Glucosyl](n-1)-alpha-D-glucopyranoside (R01824, EC 5.4.99.15). Catalysed by (1->4)-alpha-D-glucan 1-alpha-D-glucosylmutase: treY (QI450_12235).
6) 1-alpha-D-[(1->4)-alpha-D-Glucosyl](n-1)-alpha-D-glucopyranoside <=> alpha,alpha-Trehalose. 1-alpha-D-[(1->4)-alpha-D-Glucosyl](n-1)-alpha-D-glucopyranoside + H2O <=> alpha,alpha-Trehalose + Maltodextrin (R11256, EC 3.2.1.141). Catalysed by maltooligosyltrehalose trehalohydrolase: treZ (QI450_12230).

## Ornithine-ammonia cycle (module M00978, partly present)
1) Ammonia <=> L-Glutamine. ATP + L-Glutamate + Ammonia <=> ADP + Orthophosphate + L-Glutamine (R00253, EC 6.3.1.2). Catalysed by glutamine synthetase: glnA (QI450_05080), glnA (QI450_05115).
2) L-Glutamine <=> Carbamoyl phosphate. 2 ATP + L-Glutamine + HCO3- + H2O <=> 2 ADP + Orthophosphate + L-Glutamate + Carbamoyl phosphate (R00575, EC 6.3.5.5). Catalysed by carbamoyl-phosphate synthase large subunit: carB (QI450_08705); carbamoyl-phosphate synthase small subunit: carA (QI450_08710).
3) Carbamoyl phosphate <=> L-Citrulline. Carbamoyl phosphate + L-Ornithine <=> Orthophosphate + L-Citrulline (R01398, EC 2.1.3.3). Catalysed by ornithine carbamoyltransferase: argF (QI450_04580).
4) L-Citrulline <=> N-(L-Arginino)succinate. Reaction R01954.
5) N-(L-Arginino)succinate <=> L-Arginine. N-(L-Arginino)succinate <=> Fumarate + L-Arginine (R01086, EC 4.3.2.1). Catalysed by argininosuccinate lyase: argH (QI450_04595).
6) L-Arginine <=> CO2 + Ammonia. Reaction R13308.

## Glyoxylate cycle (module M00012, partly present)
1) Acetyl-CoA + Oxaloacetate <=> Citrate. Citrate + CoA <=> Acetyl-CoA + H2O + Oxaloacetate (R00351, EC 2.3.3.5). Catalysed by 2-methylcitrate synthase: QI450_04740.
2) Citrate <=> cis-Aconitate. Reaction R01325.
3) cis-Aconitate <=> Isocitrate. Reaction R01900.
4) Isocitrate <=> Glyoxylate. Isocitrate <=> Succinate + Glyoxylate (R00479, EC 4.1.3.1). Catalysed by isocitrate/methylisocitrate lyase: aceA (QI450_00685).
5) Acetyl-CoA + Glyoxylate <=> (S)-Malate. (S)-Malate + CoA <=> Acetyl-CoA + H2O + Glyoxylate (R00472, EC 2.3.3.9). Catalysed by malate synthase: aceB (QI450_00680).
6) (S)-Malate <=> Oxaloacetate. Reaction R00342.

## Threonine biosynthesis, aspartate => homoserine => threonine (module M00018, partly present)
1) L-Aspartate <=> 4-Phospho-L-aspartate. Reaction R00480.
2) 4-Phospho-L-aspartate <=> L-Aspartate 4-semialdehyde. Reaction R02291 (asd), as in step 2 of module M00527.
3) L-Aspartate 4-semialdehyde <=> L-Homoserine. Reaction R01773 or R01775.
4) L-Homoserine <=> O-Phospho-L-homoserine. ATP + L-Homoserine <=> ADP + O-Phospho-L-homoserine (R01771, EC 2.7.1.39). Catalysed by homoserine kinase: thrB (QI450_10705).
5) O-Phospho-L-homoserine <=> L-Threonine. O-Phospho-L-homoserine + H2O <=> L-Threonine + Orthophosphate (R01466, EC 4.2.3.1). Catalysed by threonine synthase: thrC (QI450_10710).

## Further reactions
* Isochorismate <=> 2-Succinyl-5-enolpyruvyl-6-hydroxy-3-cyclohexene-1-carboxylate. Isochorismate + 2-Oxoglutarate <=> 2-Succinyl-5-enolpyruvyl-6-hydroxy-3-cyclohexene-1-carboxylate + CO2 (R08165, EC 2.2.1.9). Catalysed by 2-succinyl-5-enolpyruvyl-6-hydroxy-3-cyclohexene-1-carboxylate synthase: menD (QI450_13310).
* 2-Succinylbenzoate <=> 2-Succinylbenzoyl-CoA. ATP + 2-Succinylbenzoate + CoA <=> AMP + Diphosphate + 2-Succinylbenzoyl-CoA (R04030, EC 6.2.1.26). Catalysed by o-succinylbenzoate---CoA ligase: QI450_13600.
* 2-Succinylbenzoyl-CoA <=> 1,4-Dihydroxy-2-naphthoyl-CoA. 2-Succinylbenzoyl-CoA <=> 1,4-Dihydroxy-2-naphthoyl-CoA + H2O (R07263, EC 4.1.3.36). Catalysed by naphthoate synthase: QI450_13595.
* L-Glutamate <=> L-Glutamyl-tRNA(Glu). tRNA(Glu) + L-Glutamate + ATP <=> L-Glutamyl-tRNA(Glu) + Diphosphate + AMP (R05578, EC 6.1.1.17). Catalysed by glutamyl-tRNA synthetase: gltX (QI450_10195), gluQRS (QI450_15745).
* Uroporphyrinogen III <=> Coproporphyrinogen III. Uroporphyrinogen III <=> Coproporphyrinogen III + 4 CO2 (R03197, EC 4.1.1.37). Catalysed by uroporphyrinogen decarboxylase: hemE (QI450_11560).
* Glycine <=> L-Serine. 5,10-Methylenetetrahydrofolate + Glycine + H2O <=> Tetrahydrofolate + L-Serine (R00945, EC 2.1.2.1). Catalysed by glycine hydroxymethyltransferase: glyA (QI450_01595), glyA (QI450_02780), glyA (QI450_12885).
* Glycine <=> Ammonia. Glycine + Tetrahydrofolate + NAD+ <=> 5,10-Methylenetetrahydrofolate + Ammonia + CO2 + NADH + H+ (R01221, EC 1.4.1.27). Catalysed by glycine cleavage system P protein (glycine dehydrogenase): gcvP (QI450_01580); dihydrolipoyl dehydrogenase: lpdA (QI450_05175); glycine cleavage system T protein (aminomethyltransferase): gcvT (QI450_01585); glycine cleavage system H protein: gcvH (QI450_01590), gcvH (QI450_04830).
* GTP <=> 2,5-Diamino-6-(5-phospho-D-ribosylamino)pyrimidin-4(3H)-one. GTP + 4 H2O <=> Formate + 2,5-Diamino-6-(5-phospho-D-ribosylamino)pyrimidin-4(3H)-one + 2 Orthophosphate (R00425, EC 3.5.4.25). Catalysed by 3,4-dihydroxy 2-butanone 4-phosphate synthase / GTP cyclohydrolase II: ribB (QI450_05495), ribA (QI450_05500).
* 2,5-Diamino-6-(5-phospho-D-ribosylamino)pyrimidin-4(3H)-one <=> 5-Amino-6-(5'-phosphoribosylamino)uracil. 2,5-Diamino-6-(5-phospho-D-ribosylamino)pyrimidin-4(3H)-one + H2O <=> 5-Amino-6-(5'-phosphoribosylamino)uracil + Ammonia (R03459, EC 3.5.4.26). Catalysed by diaminohydroxyphosphoribosylaminopyrimidine deaminase / 5-amino-6-(5-phosphoribosylamino)uracil reductase: ribD (QI450_05485).
* 5-Amino-6-(5'-phosphoribosylamino)uracil <=> 5-Amino-6-(5'-phospho-D-ribitylamino)uracil. 5-Amino-6-(5'-phospho-D-ribitylamino)uracil + NADP+ <=> 5-Amino-6-(5'-phosphoribosylamino)uracil + NADPH + H+ (R03458, EC 1.1.1.193). Catalysed by diaminohydroxyphosphoribosylaminopyrimidine deaminase / 5-amino-6-(5-phosphoribosylamino)uracil reductase: ribD.
* D-Ribulose 5-phosphate <=> L-3,4-Dihydroxybutan-2-one 4-phosphate. D-Ribulose 5-phosphate <=> L-3,4-Dihydroxybutan-2-one 4-phosphate + Formate (R07281, EC 4.1.99.12). Catalysed by 3,4-dihydroxy 2-butanone 4-phosphate synthase / GTP cyclohydrolase II: ribB, ribA.
* 5-Amino-6-(1-D-ribitylamino)uracil + L-3,4-Dihydroxybutan-2-one 4-phosphate <=> 6,7-Dimethyl-8-(D-ribityl)lumazine. 5-Amino-6-(1-D-ribitylamino)uracil + L-3,4-Dihydroxybutan-2-one 4-phosphate <=> 6,7-Dimethyl-8-(D-ribityl)lumazine + 2 H2O + Orthophosphate (R04457, EC 2.5.1.78). Catalysed by 6,7-dimethyl-8-ribityllumazine synthase: ribH (QI450_05505).
* 1-Deoxy-D-xylulose 5-phosphate <=> 2-C-Methyl-D-erythritol 4-phosphate. 2-C-Methyl-D-erythritol 4-phosphate + NADP+ <=> 1-Deoxy-D-xylulose 5-phosphate + NADPH + H+ (R05688, EC 1.1.1.267). Catalysed by 1-deoxy-D-xylulose-5-phosphate reductoisomerase: dxr (QI450_04050).
* 2-C-Methyl-D-erythritol 2,4-cyclodiphosphate <=> 1-Hydroxy-2-methyl-2-butenyl 4-diphosphate. 2-C-Methyl-D-erythritol 2,4-cyclodiphosphate + 2 Reduced ferredoxin <=> 1-Hydroxy-2-methyl-2-butenyl 4-diphosphate + H2O + 2 Oxidized ferredoxin (R08689, EC 1.17.7.1). Catalysed by (E)-4-hydroxy-3-methylbut-2-enyl-diphosphate synthase: ispG (QI450_04075).
* 2-C-Methyl-D-erythritol 2,4-cyclodiphosphate <=> 1-Hydroxy-2-methyl-2-butenyl 4-diphosphate. 1-Hydroxy-2-methyl-2-butenyl 4-diphosphate + H2O + Oxidized flavodoxin <=> 2-C-Methyl-D-erythritol 2,4-cyclodiphosphate + Reduced flavodoxin (R10859, EC 1.17.7.3). Catalysed by (E)-4-hydroxy-3-methylbut-2-enyl-diphosphate synthase: ispG.
* Indoleglycerol phosphate <=> Indole. Indoleglycerol phosphate <=> Indole + D-Glyceraldehyde 3-phosphate (R02340, EC 4.2.1.20). Catalysed by tryptophan synthase alpha chain: trpA (QI450_05560).
* L-Methionine <=> S-Adenosyl-L-methionine. Orthophosphate + Diphosphate + S-Adenosyl-L-methionine <=> ATP + L-Methionine + H2O (R00177, EC 2.5.1.6). Catalysed by S-adenosylmethionine synthetase: metK (QI450_08675).
* L-Serine <=> O-Acetyl-L-serine. L-Serine + Acetyl-CoA <=> O-Acetyl-L-serine + CoA (R00586, EC 2.3.1.30). Catalysed by serine O-acetyltransferase: cysE (QI450_09810).
* Indoleglycerol phosphate <=> L-Tryptophan. L-Serine + Indoleglycerol phosphate <=> L-Tryptophan + D-Glyceraldehyde 3-phosphate + H2O (R02722, EC 4.2.1.20). Catalysed by tryptophan synthase alpha chain: trpA.
* 3-Methyl-2-oxobutanoic acid <=> 2-Dehydropantoate. 5,10-Methylenetetrahydrofolate + 3-Methyl-2-oxobutanoic acid + H2O <=> Tetrahydrofolate + 2-Dehydropantoate (R01226, EC 2.1.2.11). Catalysed by 3-methyl-2-oxobutanoate hydroxymethyltransferase: panB (QI450_05075).
* (R)-Pantoate + beta-Alanine <=> Pantothenate. ATP + (R)-Pantoate + beta-Alanine <=> AMP + Diphosphate + Pantothenate (R02473, EC 6.3.2.1). Catalysed by pantoate--beta-alanine ligase: panC (QI450_17295).
* dTDP-glucose <=> dTDP-4-oxo-6-deoxy-D-glucose. dTDP-glucose <=> dTDP-4-oxo-6-deoxy-D-glucose + H2O (R06513, EC 4.2.1.46). Catalysed by dTDP-glucose 4,6-dehydratase: rfbB (QI450_10115).
* Prephenate <=> Phenylpyruvate. Prephenate <=> Phenylpyruvate + H2O + CO2 (R01373, EC 4.2.1.51). Catalysed by prephenate dehydratase: pheA (QI450_17190).
* Phenylpyruvate <=> L-Phenylalanine. L-Phenylalanine + 2-Oxoglutarate <=> Phenylpyruvate + L-Glutamate (R00694, EC 2.6.1.1). Catalysed by aspartate aminotransferase: QI450_04150.
* L-Arogenate <=> L-Phenylalanine. L-Arogenate <=> L-Phenylalanine + H2O + CO2 (R00691, EC 4.2.1.51). Catalysed by prephenate dehydratase: pheA.
* L-Aspartate <=> Oxaloacetate. L-Aspartate + 2-Oxoglutarate <=> Oxaloacetate + L-Glutamate (R00355, EC 2.6.1.1). Catalysed by aspartate aminotransferase: QI450_04150.
* Phosphoenolpyruvate + Glycerone <=> Pyruvate + Glycerone phosphate (R01012, EC 2.7.1.121). Catalysed by phosphoenolpyruvate---glycerone phosphotransferase subunit DhaK: dhaK (QI450_17350).
* Pyruvate <=> Phosphoenolpyruvate. ATP + Pyruvate <=> ADP + Phosphoenolpyruvate (R00200, EC 2.7.1.40). Catalysed by pyruvate kinase: pyk (QI450_05580).
* Pyruvate <=> Acetyl-CoA. Pyruvate + CoA + NAD+ <=> Acetyl-CoA + CO2 + NADH + H+ (R00209, EC 1.2.1.104). Catalysed by pyruvate dehydrogenase E1 component subunit alpha: pdhA (QI450_00345); pyruvate dehydrogenase E1 component: aceE (QI450_07180), aceE (QI450_09875); dihydrolipoyl dehydrogenase: lpdA.
* L-Tyrosine <=> 3-(4-Hydroxyphenyl)pyruvate. L-Tyrosine + 2-Oxoglutarate <=> 3-(4-Hydroxyphenyl)pyruvate + L-Glutamate (R00734, EC 2.6.1.1). Catalysed by aspartate aminotransferase: QI450_04150.
* Dimethylallyl diphosphate <=> tRNA containing 6-isopentenyladenosine. Dimethylallyl diphosphate + tRNA adenine <=> Diphosphate + tRNA containing 6-isopentenyladenosine (R01122, EC 2.5.1.75). Catalysed by tRNA dimethylallyltransferase: miaA (QI450_04380).
* L-Valine <=> 3-Methyl-2-oxobutanoic acid. L-Valine + Pyruvate <=> 3-Methyl-2-oxobutanoic acid + L-Alanine (R01215, EC 2.6.1.66). Catalysed by alanine-synthesizing transaminase: QI450_11890.
* 2-Oxoglutarate <=> Succinyl-CoA. 2-Oxoglutarate + CoA + NAD+ <=> Succinyl-CoA + CO2 + NADH + H+ (R08549, EC 1.2.1.105). Catalysed by dihydrolipoyl dehydrogenase: lpdA.
* L-Glutamate <=> 2-Oxoglutarate. 2 L-Glutamate + NADP+ <=> L-Glutamine + 2-Oxoglutarate + NADPH + H+ (R00114, EC 1.4.1.13). Catalysed by glutamate synthase (NADPH) large chain: gltB (QI450_05570).
* L-Glutamate <=> L-Glutamyl 5-phosphate. ATP + L-Glutamate <=> ADP + L-Glutamyl 5-phosphate (R00239, EC 2.7.2.11). Catalysed by glutamate 5-kinase: proB (QI450_09515).
* N-Acetyl-L-glutamate <=> N-Acetyl-L-glutamate 5-phosphate. ATP + N-Acetyl-L-glutamate <=> ADP + N-Acetyl-L-glutamate 5-phosphate (R02649, EC 2.7.2.8). Catalysed by acetylglutamate kinase: argB (QI450_04570).
* Uroporphyrinogen I <=> Coproporphyrinogen I. Uroporphyrinogen I <=> Coproporphyrinogen I + 4 CO2 (R04972, EC 4.1.1.37). Catalysed by uroporphyrinogen decarboxylase: hemE.
* L-Serine <=> Pyruvate. L-Serine <=> Pyruvate + Ammonia (R00220, EC 4.3.1.19). Catalysed by threonine dehydratase: ilvA (QI450_03020).
* L-Serine <=> O-Phospho-L-serine. O-Phospho-L-serine + H2O <=> L-Serine + Orthophosphate (R00582, EC 3.1.3.3). Catalysed by phosphoserine phosphatase: serB (QI450_08060).
* O-Phospho-L-serine <=> 3-Phosphonooxypyruvate. O-Phospho-L-serine + 2-Oxoglutarate <=> 3-Phosphonooxypyruvate + L-Glutamate (R04173, EC 2.6.1.52). Catalysed by phosphoserine aminotransferase: serC (QI450_01715).
* L-Serine <=> L-Cysteine. L-Serine + Hydrogen sulfide <=> L-Cysteine + H2O (R00891, EC 4.2.1.22). Catalysed by cystathionine beta-synthase: QI450_12960.
* L-Serine <=> L-Cystathionine. L-Serine + L-Homocysteine <=> L-Cystathionine + H2O (R01290, EC 4.2.1.22). Catalysed by cystathionine beta-synthase: QI450_12960.
* 2-(2'-Methylthio)ethylmalic acid <=> 3-(2'-Methylthio)ethylmalic acid (R08620, EC 4.2.1.170). Catalysed by 3-isopropylmalate/(R)-2-methylmalate dehydratase large subunit: leuC.
* D-Glycerate <=> 2-Phospho-D-glycerate. D-Glycerate + ATP <=> 2-Phospho-D-glycerate + ADP (R08572, EC 2.7.1.165). Catalysed by glycerate 2-kinase: QI450_16800.
* 2-Phospho-D-glycerate <=> Phosphoenolpyruvate. 2-Phospho-D-glycerate <=> Phosphoenolpyruvate + H2O (R00658, EC 4.2.1.11). Catalysed by enolase 1/2/3: eno (QI450_02930).
* 2-Phospho-D-glycerate <=> 3-Phospho-D-glycerate (R01518, EC 5.4.2.11). Catalysed by 2,3-bisphosphoglycerate-dependent phosphoglycerate mutase: QI450_01210.
* Ammonia <=> L-Glutamine. L-Glutamine + H2O <=> L-Glutamate + Ammonia (R00256, EC 3.5.1.2, 6.3.5.5). Catalysed by glutaminase: glsA (QI450_15425); carbamoyl-phosphate synthase large subunit: carB; carbamoyl-phosphate synthase small subunit: carA; phosphoribosylformylglycinamidine synthase subunit PurQ / glutaminase: purQ (QI450_00490).
* L-Proline <=> (S)-1-Pyrroline-5-carboxylate. L-Proline + NAD+ <=> (S)-1-Pyrroline-5-carboxylate + NADH + H+ (R01248, EC 1.5.1.2). Catalysed by pyrroline-5-carboxylate reductase: proC (QI450_13725).
* L-Proline <=> (S)-1-Pyrroline-5-carboxylate. L-Proline + NADP+ <=> (S)-1-Pyrroline-5-carboxylate + NADPH + H+ (R01251, EC 1.5.1.2). Catalysed by pyrroline-5-carboxylate reductase: proC.
* ATP + Glycerol <=> ADP + sn-Glycerol 3-phosphate (R00847, EC 2.7.1.30). Catalysed by glycerol kinase: glpK (QI450_08635).
* ADP <=> ATP. ATP + NDP <=> ADP + Nucleoside triphosphate (R00331, EC 2.7.4.6). Catalysed by nucleoside-diphosphate kinase: ndk (QI450_09550).
* N-Acetyl-L-glutamate 5-semialdehyde <=> N-Acetyl-L-glutamate 5-phosphate. N-Acetyl-L-glutamate 5-semialdehyde + Orthophosphate + NADP+ <=> N-Acetyl-L-glutamate 5-phosphate + NADPH + H+ (R03443, EC 1.2.1.38). Catalysed by N-acetyl-gamma-glutamyl-phosphate reductase: argC (QI450_04560).
* D-Fructose 6-phosphate <=> D-Fructose 1,6-bisphosphate. ATP + D-Fructose 6-phosphate <=> ADP + D-Fructose 1,6-bisphosphate (R00756, EC 2.7.1.11). Catalysed by ATP-dependent phosphofructokinase / diphosphate-dependent phosphofructokinase: QI450_12645.
* D-Fructose 1,6-bisphosphate <=> Glycerone phosphate + D-Glyceraldehyde 3-phosphate (R01068, EC 4.1.2.13). Catalysed by fructose-bisphosphate aldolase, class II: fbaA (QI450_00385).
* D-Glyceraldehyde 3-phosphate + D-Fructose 6-phosphate <=> D-Erythrose 4-phosphate + D-Xylulose 5-phosphate. D-Fructose 6-phosphate + D-Glyceraldehyde 3-phosphate <=> D-Erythrose 4-phosphate + D-Xylulose 5-phosphate (R01067, EC 2.2.1.1). Catalysed by transketolase: tkt (QI450_07940).
* D-Glyceraldehyde 3-phosphate + Sedoheptulose 7-phosphate <=> D-Xylulose 5-phosphate + D-Ribose 5-phosphate. Sedoheptulose 7-phosphate + D-Glyceraldehyde 3-phosphate <=> D-Ribose 5-phosphate + D-Xylulose 5-phosphate (R01641, EC 2.2.1.1). Catalysed by transketolase: tkt.
* D-Glyceraldehyde 3-phosphate + Sedoheptulose 7-phosphate <=> D-Erythrose 4-phosphate + D-Fructose 6-phosphate. Sedoheptulose 7-phosphate + D-Glyceraldehyde 3-phosphate <=> D-Erythrose 4-phosphate + D-Fructose 6-phosphate (R08575, EC 2.2.1.2). Catalysed by transaldolase: tal (QI450_07935).
* D-Fructose 6-phosphate <=> D-Fructose 1,6-bisphosphate. D-Fructose 1,6-bisphosphate + H2O <=> D-Fructose 6-phosphate + Orthophosphate (R00762, EC 3.1.3.11). Catalysed by fructose-1,6-bisphosphatase II: glpX (QI450_03120).
* D-Fructose 6-phosphate <=> D-Fructose 1,6-bisphosphate. Diphosphate + D-Fructose 6-phosphate <=> Orthophosphate + D-Fructose 1,6-bisphosphate (R00764, EC 2.7.1.90). Catalysed by ATP-dependent phosphofructokinase / diphosphate-dependent phosphofructokinase: QI450_12645.
* 2-Oxoadipate <=> Glutaryl-CoA. 2-Oxoadipate + CoA + NAD+ <=> Glutaryl-CoA + CO2 + NADH + H+ (R01933, EC 1.2.1.-). Catalysed by dihydrolipoyl dehydrogenase: lpdA.
* Indole <=> L-Tryptophan. L-Serine + Indole <=> L-Tryptophan + H2O (R00674, EC 4.2.1.20). Catalysed by tryptophan synthase alpha chain: trpA.
* D-Glucose 1-phosphate <=> alpha-D-Glucose 6-phosphate (R00959, EC 5.4.2.2). Catalysed by phosphoglucomutase: pgm (QI450_17155).
* D-Glucono-1,5-lactone 6-phosphate <=> 6-Phospho-D-gluconate. D-Glucono-1,5-lactone 6-phosphate + H2O <=> 6-Phospho-D-gluconate (R02035, EC 3.1.1.31). Catalysed by 6-phosphogluconolactonase: pgl (QI450_07915).
* 6-Phospho-D-gluconate <=> D-Ribulose 5-phosphate. 6-Phospho-D-gluconate + NADP+ <=> D-Ribulose 5-phosphate + CO2 + NADPH + H+ (R01528, EC 1.1.1.44). Catalysed by 6-phosphogluconate dehydrogenase: gndA (QI450_09820), gnd (QI450_16420).
* 6-Phospho-D-gluconate <=> D-Ribulose 5-phosphate. 6-Phospho-D-gluconate + NAD+ <=> D-Ribulose 5-phosphate + CO2 + NADH + H+ (R10221, EC 1.1.1.343). Catalysed by 6-phosphogluconate dehydrogenase: gndA, gnd.
* D-Glucose 1-phosphate <=> D-Glucose 6-phosphate (R08639, EC 5.4.2.2). Catalysed by phosphoglucomutase: pgm.
* Starch <=> D-Glucose 1-phosphate. Starch + Orthophosphate <=> Amylose + D-Glucose 1-phosphate (R02111, EC 2.4.1.1). Catalysed by glycogen phosphorylase: glgP (QI450_01285); 4-alpha-glucanotransferase: malQ (QI450_08200).
* Starch <=> Maltose + Dextrin. Starch <=> Dextrin + Maltose (R02112, EC 3.2.1.1). Catalysed by maltose alpha-D-glucosyltransferase / alpha-amylase: treS (QI450_01295).
* Maltodextrin <=> Maltose. Maltodextrin + H2O <=> Maltose (R11262, EC 3.2.1.1). Catalysed by maltose alpha-D-glucosyltransferase / alpha-amylase: treS.
* Succinate <=> Succinyl-CoA. ATP + Succinate + CoA <=> ADP + Orthophosphate + Succinyl-CoA (R00405, EC 6.2.1.5). Catalysed by succinyl-CoA synthetase alpha subunit: sucD (QI450_01860); succinyl-CoA synthetase beta subunit: sucC (QI450_01855).
* Succinate <=> Fumarate. Quinone + Succinate <=> Hydroquinone + Fumarate (R02164, EC 1.3.5.1). Catalysed by succinate dehydrogenase flavoprotein subunit: sdhA (QI450_02840); succinate dehydrogenase membrane anchor subunit: QI450_02845.
* L-Threonine <=> 2-Oxobutanoate. L-Threonine <=> 2-Oxobutanoate + Ammonia (R00996, EC 4.3.1.19). Catalysed by threonine dehydratase: ilvA.
* Aminofructose 6-phosphate <=> Iminoerythrose 4-phosphate. Aminofructose 6-phosphate + D-Ribose 5-phosphate <=> Iminoerythrose 4-phosphate + Sedoheptulose 7-phosphate (R06590, EC 2.2.1.1). Catalysed by transketolase: tkt.
* IMP <=> 1-(5'-Phosphoribosyl)-5-formamido-4-imidazolecarboxamide. IMP + H2O <=> 1-(5'-Phosphoribosyl)-5-formamido-4-imidazolecarboxamide (R01127, EC 3.5.4.10). Catalysed by phosphoribosylaminoimidazolecarboxamide formyltransferase / IMP cyclohydrolase: purH (QI450_02680).
* Xanthosine 5'-phosphate <=> Xanthine. Xanthosine 5'-phosphate + Diphosphate <=> Xanthine + 5-Phospho-alpha-D-ribose 1-diphosphate (R02142, EC 2.4.2.8). Catalysed by hypoxanthine phosphoribosyltransferase: hpt (QI450_17245).
* Sulfate <=> Adenylyl sulfate. ATP + Sulfate <=> Diphosphate + Adenylyl sulfate (R00529, EC 2.7.7.4). Catalysed by sulfate adenylyltransferase subunit 2: cysD (QI450_13245).
* 5-Phosphoribosylamine <=> 5-Phospho-alpha-D-ribose 1-diphosphate. 5-Phosphoribosylamine + Diphosphate + L-Glutamate <=> L-Glutamine + 5-Phospho-alpha-D-ribose 1-diphosphate + H2O (R01072, EC 2.4.2.14). Catalysed by amidophosphoribosyltransferase: purF (QI450_14555).
* Links (S)-2-Methylbutanoyl-CoA and CoA. (S)-2-Methylbutanoyl-CoA + Enzyme N6-(dihydrolipoyl)lysine <=> CoA + [Dihydrolipoyllysine-residue (2-methylpropanoyl)transferase] S-(2-methylbutanoyl)dihydrolipoyllysine (R03174, EC 2.3.1.168). Catalysed by 2-oxoisovalerate dehydrogenase E2 component (dihydrolipoyl transacylase): QI450_15900.
* 5'-Phosphoribosylglycinamide <=> 5'-Phosphoribosyl-N-formylglycinamide. 10-Formyltetrahydrofolate + 5'-Phosphoribosylglycinamide <=> Tetrahydrofolate + 5'-Phosphoribosyl-N-formylglycinamide (R04325, EC 2.1.2.2). Catalysed by phosphoribosylglycinamide formyltransferase 1: purN (QI450_02665).
* 5'-Phosphoribosyl-N-formylglycinamide <=> 2-(Formamido)-N1-(5'-phosphoribosyl)acetamidine. ATP + 5'-Phosphoribosyl-N-formylglycinamide + L-Glutamine + H2O <=> ADP + Orthophosphate + 2-(Formamido)-N1-(5'-phosphoribosyl)acetamidine + L-Glutamate (R04463, EC 6.3.5.3). Catalysed by phosphoribosylformylglycinamidine synthase subunit PurS: purS (QI450_00495); phosphoribosylformylglycinamidine synthase subunit PurQ / glutaminase: purQ; phosphoribosylformylglycinamidine synthase subunit PurL: purL (QI450_00485).
* 2-(Formamido)-N1-(5'-phosphoribosyl)acetamidine <=> Aminoimidazole ribotide. ATP + 2-(Formamido)-N1-(5'-phosphoribosyl)acetamidine <=> ADP + Orthophosphate + Aminoimidazole ribotide (R04208, EC 6.3.3.1). Catalysed by phosphoribosylformylglycinamidine cyclo-ligase: purM (QI450_14560).
* Aminoimidazole ribotide <=> 5-Carboxyamino-1-(5-phospho-D-ribosyl)imidazole. ATP + Aminoimidazole ribotide + HCO3- <=> ADP + Orthophosphate + 5-Carboxyamino-1-(5-phospho-D-ribosyl)imidazole (R07404, EC 6.3.4.18). Catalysed by 5-(carboxyamino)imidazole ribonucleotide synthase: QI450_03150.
* 1-(5'-Phosphoribosyl)-5-amino-4-(N-succinocarboxamide)-imidazole <=> 1-(5'-Phosphoribosyl)-5-amino-4-imidazolecarboxamide. 1-(5'-Phosphoribosyl)-5-amino-4-(N-succinocarboxamide)-imidazole <=> Fumarate + 1-(5'-Phosphoribosyl)-5-amino-4-imidazolecarboxamide (R04559, EC 4.3.2.2). Catalysed by adenylosuccinate lyase: purB (QI450_15935).
* 1-(5'-Phosphoribosyl)-5-amino-4-imidazolecarboxamide <=> 1-(5'-Phosphoribosyl)-5-formamido-4-imidazolecarboxamide. 10-Formyltetrahydrofolate + 1-(5'-Phosphoribosyl)-5-amino-4-imidazolecarboxamide <=> Tetrahydrofolate + 1-(5'-Phosphoribosyl)-5-formamido-4-imidazolecarboxamide (R04560, EC 2.1.2.3). Catalysed by phosphoribosylaminoimidazolecarboxamide formyltransferase / IMP cyclohydrolase: purH.
* D-Fructose <=> D-Fructose 6-phosphate. ATP + D-Fructose <=> ADP + D-Fructose 6-phosphate (R00760, EC 2.7.1.4). Catalysed by fructokinase: QI450_17080.
* Sucrose <=> D-Fructose. Sucrose + H2O <=> D-Fructose + D-Glucose (R00801, EC 3.2.1.20). Catalysed by alpha-glucosidase: QI450_12800.
* alpha,alpha'-Trehalose 6-phosphate <=> alpha,alpha-Trehalose. alpha,alpha'-Trehalose 6-phosphate + H2O <=> alpha,alpha-Trehalose + Orthophosphate (R02778, EC 3.1.3.12). Catalysed by trehalose 6-phosphate phosphatase: otsB (QI450_01350).
* (S)-3-Methyl-2-oxopentanoic acid + Enzyme N6-(lipoyl)lysine <=> [Dihydrolipoyllysine-residue (2-methylpropanoyl)transferase] S-(2-methylbutanoyl)dihydrolipoyllysine + CO2 (R04225, EC 1.2.4.4). Catalysed by 2-oxoisovalerate dehydrogenase E1 component subunit alpha: pdhA (QI450_03985), QI450_10415, pdhA (QI450_13390); 2-oxoisovalerate dehydrogenase E1 component subunit beta: QI450_10420.
* Enzyme N6-(dihydrolipoyl)lysine + NAD+ <=> Enzyme N6-(lipoyl)lysine + NADH + H+ (R07618, EC 1.8.1.4). Catalysed by dihydrolipoyl dehydrogenase: lpdA.

## Modules complete in this genome
* Valine/isoleucine biosynthesis, pyruvate => valine / 2-oxobutanoate => isoleucine (M00019)
* Cysteine biosynthesis, serine => cysteine (M00021)
* Shikimate pathway, phosphoenolpyruvate + erythrose-4P => chorismate (M00022)
* Histidine biosynthesis, PRPP => histidine (M00026)
* Leucine biosynthesis, 2-oxoisovalerate => 2-oxoisocaproate (M00432)
* dTDP-L-Rha biosynthesis, Glc-1P => dTDP-L-Rha (M00793)
